One subsystem of 515619.6 (emmamglass/Bacterial_Pathogens_GENRE_Database), a genome-scale metabolic model of Agathobacter rectalis ATCC 33656: 74 reactions and 109 genes.
The model file names no subsystems; reactions are grouped by the subsystem or pathway that their identifiers have in BiGG, VMH, KEGG or MetaCyc, so a group may be only a fragment of its pathway.
Identifiers like pmob:HG718_01310 are KEGG genes, often of other species, which seem to stand in for this genome's matching genes.

- APS + PPi -> Sulfate + ATP in the cytosol. Sulfate Adenylyltransferase (EC 2.7.7.4), encoded by pmob:HG718_01310 or brk:CWS35_01960 or ere:EUBREC_2469 or ere:EUBREC_2470 or maqu:Maq22A_c18930 or bcee:V568_102001 or bbt:BBta_6984 or rpe:RPE_1761 or ctyk:CTK_C12920 or tmo:TMO_0687.
- ATP + APS <-> 3-phosphoadenylylsulfate + ADP + H+ in the cytosol. Adenylylsulfate Kinase (EC 2.7.1.25), encoded by pmob:HG718_01310 or brk:CWS35_01960 or bcee:V568_102001 or bbt:BBta_6984 or rpe:RPE_1761 or ctyk:CTK_C12920 or tmo:TMO_0687.
- H2O + ATP -> Phosphate + ADP + H+ in the cytosol. 3.6.4.9-RXN (EC 3.6.1.15, 3.6.1.3, 3.6.1.5), encoded by dvl:Dvul_0060 or aar:Acear_1954 or bri:FDF13_04315 or ere:EUBREC_0615 or kzo:NCTC404_01161 or aaxa:NCTC10138_00241 or afl:Aflv_1218.
- ATP -> cAMP + PPi + H+ in the cytosol. Adenylate Cyclase, Nucleus (EC 4.6.1.1), encoded by sat:SYN_01428 or rrs:RoseRS_2694 or rga:RGR602_CH00817 or aba:Acid345_2395 or ere:EUBREC_0985 or cap:CLDAP_05270 or lby:Lbys_1798 or lfs:HFV01_24045 or lbo:LBWT_16550 or bof:FQV39_14950 or dba:Dbac_0632 or scl:sce3998 or ter:Tery_3412 or len:LEP3755_10520 or doe:DENOEST_3359 or arp:NIES39_E02730 or mgin:FRZ54_06455 or blq:L21SP5_03320 or abac:LuPra_00042 or alti:ALE3EI_1099.
- H2O + cAMP -> AMP + H+ in the cytosol. Adenosine 3',5'-Phosphate 5'-Nucleotidohydrolase, Nucleus (EC 3.1.4.17, 3.1.4.53), encoded by poi:BOP93_10990.
- GTP -> cGMP + PPi + H+ in the cytosol. Guanylate Cyclase, Nucleus (EC 4.6.1.1, 4.6.1.2), encoded by sat:SYN_01428 or rrs:RoseRS_2694 or rga:RGR602_CH00817 or aba:Acid345_2395 or ere:EUBREC_0985 or cap:CLDAP_05270 or lby:Lbys_1798 or lfs:HFV01_24045 or lbo:LBWT_16550 or bof:FQV39_14950 or dba:Dbac_0632 or scl:sce3998 or ter:Tery_3412 or len:LEP3755_10520 or doe:DENOEST_3359 or arp:NIES39_E02730 or mgin:FRZ54_06455 or blq:L21SP5_03320 or abac:LuPra_00042 or alti:ALE3EI_1099.
- Phosphate -> GDP in the cytosol. Polyribonucleotide:Phosphate Guanylyltransferase (EC 2.7.7.8), encoded by ere:EUBREC_1935 or cso:CLS_37830.
- Phosphate -> ADP in the cytosol. Polyribonucleotide:Phosphate Adenylyltransferase (EC 2.7.7.8), encoded by ere:EUBREC_1935 or cso:CLS_37830.
- GDP + trdrd <-> H2O + dGDP + trdox in the cytosol. 2'-Deoxyguanosine 5'-diphosphate:oxidized-thioredoxin (EC 1.17.4.1), encoded by hdh:G5B40_05200 or bdo:EL88_08920.
- dGMP + ATP + H+ <-> dGDP + ADP in the cytosol. Dgmp Phosphotransferase (EC 2.7.4.12, 2.7.4.8), encoded by ere:EUBREC_1441 or ere:EUBREC_3276 or ere:EUBREC_1673.
- Phosphoenolpyruvate + H+ + dGDP <-> Pyruvate + dGTP in the cytosol. dATP:pyruvate O2-phosphotransferase (EC 2.7.1.40), encoded by ere:EUBREC_3176.
- GDP + Phosphoenolpyruvate + H+ <-> Pyruvate + GTP in the cytosol. GTP:pyruvate 2-O-phosphotransferase (EC 2.7.1.40), encoded by ere:EUBREC_3176.
- Phosphoenolpyruvate + H+ + dADP <-> Pyruvate + dATP in the cytosol. dATP:pyruvate 2-O-phosphotransferase (EC 2.7.1.40), encoded by ere:EUBREC_3176.
- H2O + dGTP -> PPi + 2 H+ + dGMP in the cytosol. 2'-Deoxyguanosine 5'-triphosphate diphosphohydrolase (EC 3.6.1.-, 3.6.1.19), encoded by pbq:C3V37_07720 or ntr:B0W44_04475 or ere:EUBREC_0912.
- H2O + dGMP -> Deoxyguanosine + Phosphate in the cytosol. 2'-Deoxyguanosine 5'-monophosphate phosphohydrolase (EC 3.1.3.5), encoded by gpa:GPA_27650 or sgo:SGO_0096 or barb:AOA66_0378.
- H2O + dGTP <-> Deoxyguanosine + H+ + Triphosphate in the cytosol. dGTP triphosphohydrolase (EC 3.1.5.1), encoded by ere:EUBREC_2360.
- ADP + trdrd <-> dADP + H2O + trdox in the cytosol. 2'-Deoxyadenosine 5'-diphosphate:oxidized-thioredoxin (EC 1.17.4.1), encoded by hdh:G5B40_05200 or bdo:EL88_08920.
- ATP + H+ + dAMP <-> ADP + dADP in the cytosol. Atp:Damp Phosphotransferase (EC 2.7.4.11, 2.7.4.3), encoded by ere:EUBREC_0438.
- H2O + L-Glutamine + PRPP -> 5-Phosphoribosylamine + PPi + L-Glutamate + H+ in the cytosol. Glutamine Ribosylpyrophosphate 5-Phosphate Amidotransferase (EC 2.4.2.14), encoded by ere:EUBREC_1527.
- ATP + Glycine + 5-Phosphoribosylamine -> ADP + Phosphate + H+ + GAR in the cytosol. Phosphoribosylglycinamide Synthetase (EC 6.3.4.13), encoded by ere:EUBREC_1127.
- 10-Formyltetrahydrofolate + GAR <-> H+ + Tetrahydrofolate + N-Formyl-GAR in the cytosol. Phosphoribosylglycinamide Formyltransferase (EC 2.1.2.2), encoded by ere:EUBREC_1126.
- AICAR + 10-Formyltetrahydrofolate <-> FAICAR + Tetrahydrofolate in the cytosol. 10-Formyltetrahydrofolate:5'-phosphoribosyl-5-amino-4- (EC 2.1.2.3), encoded by ere:EUBREC_1567.
- FAICAR -> H2O + IMP in the cytosol. IMP 1,2-hydrolase (decyclizing) (EC 2.1.2.3, 3.5.4.10), encoded by ere:EUBREC_1567 or ere:EUBREC_1566.
- GTP + L-Aspartate + IMP -> Adenylosuccinate + Phosphate + GDP + 2 H+ in the cytosol. ADENYLOSUCCINATE-SYNTHASE-RXN (EC 6.3.4.4), encoded by ere:EUBREC_2268 or ere:EUBREC_1087.
- Adenylosuccinate <-> AMP + Fumarate in the cytosol. 6-N-(1,2-dicarboxyethyl)AMP AMP-lyase (EC 4.3.2.2), encoded by ere:EUBREC_1528.
- SAICAR <-> Fumarate + AICAR in the cytosol. 6-N-(1,2-Dicarboxyethyl)Amp Amp-Lyase (EC 4.3.2.2), encoded by ere:EUBREC_1528.
- H2O + NAD + IMP <-> NADH + H+ + XMP in the cytosol. IMP dehydrogenase (EC 1.1.1.205), encoded by ere:EUBREC_2545.
- XMP + ATP + NH3 -> PPi + AMP + 3 H+ + GMP in the cytosol. Gmp Synthetase (EC 6.3.4.1, 6.3.5.2), encoded by ere:EUBREC_0620 or chv:CHELV3228_0390.
- GMP + ATP + H+ <-> GDP + ADP in the cytosol. Guanylate Kinase (EC 2.7.4.8), encoded by ere:EUBREC_1441 or ere:EUBREC_3276 or ere:EUBREC_1673.
- H2O + GMP <-> Phosphate + Guanosine in the cytosol. 5'-AMP nucleotidase (EC 3.1.3.5), encoded by gpa:GPA_27650 or sgo:SGO_0096 or barb:AOA66_0378.
- H2O + ATP + L-Glutamine + XMP -> PPi + AMP + L-Glutamate + 3 H+ + GMP in the cytosol. GMP synthase (EC 6.3.5.2), encoded by ere:EUBREC_0620 or chv:CHELV3228_0390.
- H2O + XMP -> Xanthosine + Phosphate in the cytosol. Xanthosine 5'-Phosphate Phosphohydrolase (EC 3.1.3.5), encoded by gpa:GPA_27650 or sgo:SGO_0096 or barb:AOA66_0378.
- H2O + IMP <-> Inosine + Phosphate in the cytosol. 5'-AMP nucleotidase (EC 3.1.3.5, 3.1.3.99), encoded by gpa:GPA_27650 or sgo:SGO_0096 or barb:AOA66_0378.
- H2O + H+ + Adenosine <-> NH3 + Inosine in the cytosol. Adenosine Deaminase (EC 3.5.4.4), encoded by ere:EUBREC_0295 or ere:EUBREC_0394.
- H2O + ATP + L-Glutamine + N-Formyl-GAR -> 5'-Phosphoribosylformylglycinamidine + ADP + Phosphate + L-Glutamate + H+ in the cytosol. Phosphoribosylformylglycinamidine Synthase (EC 6.3.5.3), encoded by ere:EUBREC_1518 or hco:LOKO_01542.
- ATP + 5'-Phosphoribosylformylglycinamidine <-> ADP + Phosphate + H+ + AIR in the cytosol. Phosphoribosylformylglycinamidine Cyclo-Ligase (EC 6.3.3.1), encoded by ere:EUBREC_1125 or bpro:PMF13cell1_05378.
- PPi -> dATP in the cytosol. Deoxyadenosine 5'-Triphosphate:Dna Deoxynucleotidyltransferase (Dna-Directed) (EC 2.7.7.7), encoded by ere:EUBREC_1617 or bmeg:BG04_2300 or ere:EUBREC_1764 or ere:EUBREC_3008 or plm:Plim_0692 or csh:Closa_3063 or ere:EUBREC_0328 or aaxa:NCTC10138_00417 or cthe:Chro_5909 or ere:EUBREC_1057 or ere:EUBREC_1560 or ere:EUBREC_3274 or ttk:TST_0380 or ere:EUBREC_0002 or sti:Sthe_0940.
- PPi -> dGTP in the cytosol. Deoxyguanosine 5'-Triphosphate:Dna Deoxynucleotidyltransferase (Dna-Directed) (EC 2.7.7.7), encoded by ere:EUBREC_1617 or bmeg:BG04_2300 or ere:EUBREC_1764 or ere:EUBREC_3008 or plm:Plim_0692 or csh:Closa_3063 or ere:EUBREC_0328 or aaxa:NCTC10138_00417 or cthe:Chro_5909 or ere:EUBREC_1057 or ere:EUBREC_1560 or ere:EUBREC_3274 or ttk:TST_0380 or ere:EUBREC_0002 or sti:Sthe_0940.
- HYXN + PRPP -> IMP + PPi + H+ in the cytosol. Hypoxanthine Phosphoribosyltransferase (EC 2.4.2.8), encoded by ere:EUBREC_0534.
- Guanine + PRPP -> PPi + H+ + GMP in the cytosol. Diphosphate 5-Phospho-Alpha-D-Ribosyltransferase (EC 2.4.2.22, 2.4.2.7, 2.4.2.8), encoded by ere:EUBREC_0534 or ere:EUBREC_1763 or ere:EUBREC_2433 or syf:Synpcc7942_2454.
- XAN + PRPP -> PPi + H+ + XMP in the cytosol. Xmp:Pyrophosphate Phosphoribosyltransferase (EC 2.4.2.22, 2.4.2.8), encoded by ere:EUBREC_0534 or ere:EUBREC_1763.
- 2',3'-Cyclic GMP + H2O <-> Gp + H+ in the cytosol. 2',3'-Cyclic GMP 3'-nucleotidohydrolase (EC 3.1.4.16), encoded by ova:OBV_40530.
- H2O + Gp -> Guanosine + Phosphate in the cytosol. 3'-nucleotidase (GMP) (EC 3.1.3.6), encoded by ova:OBV_40530.
- 2',3'-Cyclic AMP + H2O <-> 3'-AMP + H+ in the cytosol. 2',3'-Cyclic AMP 3'-nucleotidohydrolase (EC 3.1.4.16), encoded by ova:OBV_40530.
- H2O + 3'-AMP -> Adenosine + Phosphate in the cytosol. 3'-Adenosine monophosphate phosphohydrolase (EC 3.1.3.6), encoded by ova:OBV_40530.
- Phosphate + Adenosine <-> Adenine + Ribose 1-phosphate in the cytosol. Purine Nucleoside Phosphorylase (EC 2.4.2.1), encoded by ere:EUBREC_0297.
- PRPP + Adenine -> PPi + AMP + H+ in the cytosol. ADENPRIBOSYLTRAN-RXN (EC 2.4.2.7, 2.4.2.8), encoded by ere:EUBREC_0534 or ere:EUBREC_2433 or syf:Synpcc7942_2454.
- Adenine + deoxyribose-1-phosphate -> Phosphate + Deoxyadenosine in the cytosol. Deoxyadenosine:orthophosphate ribosyltransferase (EC 2.4.2.1), encoded by ere:EUBREC_0297.
- H2O + H+ + Deoxyadenosine <-> Deoxyinosine + NH3 in the cytosol. Deoxyadenosine Aminohydrolase (EC 3.5.4.4), encoded by ere:EUBREC_0295 or ere:EUBREC_0394.
- HYXN + Ribose 1-phosphate -> Phosphate + Inosine in the cytosol. Inosine:Phosphate Alpha-D-Ribosyltransferase (EC 2.4.2.1, 2.4.2.15), encoded by ere:EUBREC_0297.
- XAN + Ribose 1-phosphate -> Phosphate + Xanthosine in the cytosol. Xanthosine:Orthophosphate Ribosyltransferase (EC 2.4.2.-, 2.4.2.1), encoded by ere:EUBREC_0297.
- Guanine + Ribose 1-phosphate -> Phosphate + Guanosine in the cytosol. Purine Nucleoside Phosphorylase (EC 2.4.2.1, 2.4.2.15), encoded by ere:EUBREC_0297.
- 5'-Phosphoribosyl-4-carboxy-5-aminoimidazole + ATP + L-Aspartate -> SAICAR + ADP + Phosphate + 2 H+ in the cytosol. Phosphoribosylaminoimidazole-Succinocarboxamide Synthetase (EC 6.3.2.6), encoded by ere:EUBREC_1526.
- PPi -> ATP in the cytosol. AMP polynucleotidylexotransferase (EC 2.7.7.19, 2.7.7.48, 2.7.7.6), encoded by ere:EUBREC_0378 or ere:EUBREC_0445 or ere:EUBREC_1674 or ere:EUBREC_0379 or coo:CCU_27490.
- PPi -> GTP in the cytosol. Gtp:Rna Guanylyltransferase (Dna-Directed) (EC 2.7.7.48, 2.7.7.6), encoded by ere:EUBREC_0378 or ere:EUBREC_0445 or ere:EUBREC_1674 or ere:EUBREC_0379 or coo:CCU_27490.
- ADPribose + H2O -> AMP + 2 H+ + ribose-5-phosphate in the cytosol. Adp-Ribose Pyrophosphatase (EC 3.6.1.-, 3.6.1.13, 3.6.1.21), encoded by ere:EUBREC_2671 or bpb:bpr_I0221 or ere:EUBREC_2224.
- dITP + H2O -> dIMP + PPi + 2 H+ in the cytosol. 2'-Deoxyinosine-5'-triphosphate pyrophosphohydrolase (EC 3.6.1.-, 3.6.1.19), encoded by pbq:C3V37_07720 or ntr:B0W44_04475 or ere:EUBREC_0912.
- XTP + H2O -> PPi + 2 H+ + XMP in the cytosol. XTP pyrophosphohydrolase (EC 3.6.1.-, 3.6.1.19, 3.6.1.66), encoded by pbq:C3V37_07720 or ntr:B0W44_04475 or ere:EUBREC_0912.
- H2O + GTP -> PPi + 2 H+ + GMP in the cytosol. GTP diphosphohydrolase (diphosphate-forming) (EC 3.6.1.19, 3.6.1.8), encoded by pbq:C3V37_07720 or ntr:B0W44_04475 or ere:EUBREC_0912.
- H2O + ITP -> PPi + 2 H+ + IMP in the cytosol. Inosine 5'-triphosphate pyrophosphohydrolase (EC 3.6.1.-, 3.6.1.19, 3.6.1.8), encoded by pbq:C3V37_07720 or ntr:B0W44_04475 or ere:EUBREC_0912.
- ATP + GTP <-> Guanosine 5'-triphosphate,3'-diphosphate + AMP + 2 H+ in the cytosol. Gtp Diphosphokinase (EC 2.7.6.5), encoded by ere:EUBREC_2563 or ere:EUBREC_2931 or ere:EUBREC_1062.
- H2O + Guanosine 5'-triphosphate,3'-diphosphate -> Guanosine 3',5'-bis(diphosphate) + Phosphate + H+ in the cytosol. Guanosine-5'-Triphosphate,3'-Diphosphate Pyrophosphatase (EC 3.6.1.11, 3.6.1.40), encoded by thet:F1847_00030.
- H2O + Guanosine 3',5'-bis(diphosphate) -> PPi + GDP in the cytosol. Guanosine-3',5'-bis(diphosphate) 3'-pyrophosphohydrolase (EC 3.1.7.2), encoded by ere:EUBREC_2931.
- H2O + AMP -> Phosphate + Adenosine in the cytosol. 5'-Nucleotidase (EC 3.1.3.5), encoded by gpa:GPA_27650 or sgo:SGO_0096 or barb:AOA66_0378.
- dAMP + H2O -> Deoxyadenosine + Phosphate in the cytosol. 2'-Deoxyadenosine 5'-monophosphate phosphohydrolase (EC 3.1.3.5), encoded by gpa:GPA_27650 or sgo:SGO_0096 or barb:AOA66_0378.
- ATP + APS -> AppppA + Sulfate + H+ in the cytosol. APS:ATP adenylyltransferase (EC 2.7.7.53), encoded by pyn:PNA2_1521.
- H2O + AppppA <-> ATP + AMP + H+ in the cytosol. P1,P4-Bis(5'-Adenosyl)-Tetraphosphate Adenylohydrolase (EC 3.6.1.17, 3.6.1.61), encoded by tos:Theos_0154.
- ATP + ADP -> Phosphate + H+ + AppppA in the cytosol. ADP:ATP adenylyltransferase (EC 2.7.7.53), encoded by pyn:PNA2_1521.
- 5'-Phosphoribosyl-4-carboxy-5-aminoimidazole -> 5-phosphoribosyl-5-carboxyaminoimidazole + H+ in the cytosol. 5-carboxyamino-1-(5-phospho-D-ribosyl)imidazole carboxymutase (EC 5.4.99.18), encoded by ere:EUBREC_2465.
- ADP + 2 H+ + Carbamoylphosphate -> ATP + CO2 + NH3 in the cytosol. ATP:carbamate phosphotransferase (EC 2.7.2.2), encoded by ere:EUBREC_2604.
- ATP + AMP + H+ <-> 2 ADP in the cytosol. Adenylokinase (EC 2.7.4.3), encoded by ere:EUBREC_0438.
- Guanine + deoxyribose-1-phosphate -> Phosphate + Deoxyguanosine in the cytosol. Deoxyguanosine:orthophosphate ribosyltransferase (EC 2.4.2.1, 2.4.2.4), encoded by ere:EUBREC_0297.
- HYXN + deoxyribose-1-phosphate -> Phosphate + Deoxyinosine in the cytosol. Deoxyinosine:orthophosphate ribosyltransferase (EC 2.4.2.1, 2.4.2.4), encoded by ere:EUBREC_0297.
- 5-Amino-4-imidazolecarboxyamide + PRPP -> AICAR + PPi + H+ in the cytosol. 1-(5'-Phosphoribosyl)-5-Amino-4-Imidazolecarboxamide:Pyrophosphate Phosphoribosyltransferase (EC 2.4.2.7), encoded by ere:EUBREC_2433 or syf:Synpcc7942_2454.

Subsystem: Purine metabolism